SRR9206304.asm1 (Gibbons-Lab/2021_microbiome_course_data): Alternate Carbon, Levulinate Metabolism
Organism: an organism or community that the file does not name
7 reactions and 2 genes.
The model file names no subsystems; reactions are grouped by the subsystem or pathway that their identifiers have in BiGG, VMH, KEGG or MetaCyc, so a group may be only a fragment of its pathway.

reaction | equation | compartment | EC | gene rule | PMID
Levulinate CoA ligase | 4 Oxopentanoate + ATP + CoA -> 4 Oxopentanoyl CoA + AMP + Diphosphate | cytosol | - | k141_221_2 | -
4 Oxopentanoyl CoA 4 dehydrogenase (NAD) | 4 Oxopentanoyl CoA + H+ + NADH -> 4 Hydroxypentanoyl CoA + NAD+ | cytosol | - | k141_184_57 | -
4 Hydroxypentanoyl CoA kinase | 4 Hydroxypentanoyl CoA + ATP -> 4 Phosphooxypentanoyl CoA + ADP + H+ | cytosol | - | - | -
4 (Phosphooxy pentanoyl CoA mutase | 4 Phosphooxypentanoyl CoA -> 3 Pentenoyl CoA + Phosphate | cytosol | - | - | -
4 (Phosphooxy pentanoyl CoA mutase | 3 Pentenoyl CoA <-> 2 Pentenoyl CoA | cytosol | - | - | -
4 (Phosphooxy pentanoyl CoA mutase | 2 Pentenoyl CoA + H2O -> 3-Hydroxypentoyl-CoA | cytosol | - | - | -
4 Oxopentanoyl CoA 4 dehydrogenase (NADP) | 4 Oxopentanoyl CoA + H+ + NADPH -> 4 Hydroxypentanoyl CoA + NADP+ | cytosol | - | k141_184_57 | -